A KEGG organism pathway
Organism: Nostoc sp. PCC 7107 (Prokaryotes > Bacteria > Cyanobacteriota > Nostoc) (part 4 of 7)
Projected from a reference pathway through KEGG orthologs, so not all of it need apply to this organism.

[Reaction sequence 52]
8) Precorrin 6Y <=> Precorrin 8X. 2 S-Adenosyl-L-methionine + Precorrin 6Y <=> 2 S-Adenosyl-L-homocysteine + Precorrin 8X + CO2 (R05149, EC 2.1.1.132). Catalysed by precorrin-6B C5,15-methyltransferase / cobalt-precorrin-6B C5,C15-methyltransferase: Nos7107_1074.
9) Precorrin 8X <=> Hydrogenobyrinate (R05177, EC 5.4.99.61). Catalysed by precorrin-8X/cobalt-precorrin-8 methylmutase: Nos7107_0372, Nos7107_0441, Nos7107_0489.
10) Hydrogenobyrinate <=> Hydrogenobyrinate a,c diamide. Hydrogenobyrinate + 2 L-Glutamine + 2 ATP + 2 H2O <=> Hydrogenobyrinate a,c diamide + 2 Orthophosphate + 2 L-Glutamate + 2 ADP (R05224, EC 6.3.5.9). Catalysed by cobyrinic acid a,c-diamide synthase: Nos7107_2748.
11) Hydrogenobyrinate a,c diamide <=> Cob(II)yrinate a,c diamide. Hydrogenobyrinate a,c diamide + Cobalt ion + ATP + H2O <=> Cob(II)yrinate a,c diamide + Orthophosphate + ADP + H+ (R05227, EC 6.6.1.2). Catalysed by cobaltochelatase CobN: Nos7107_4517.

[Reaction sequence 53 (genes listed for only part of it)]
1) GTP <=> 2,5-Diamino-6-(5-phospho-D-ribosylamino)pyrimidin-4(3H)-one. GTP + 4 H2O <=> Formate + 2,5-Diamino-6-(5-phospho-D-ribosylamino)pyrimidin-4(3H)-one + 2 Orthophosphate (R00425, EC 3.5.4.25). Catalysed by 3,4-dihydroxy 2-butanone 4-phosphate synthase / GTP cyclohydrolase II: Nos7107_0448.
2) 2,5-Diamino-6-(5-phospho-D-ribosylamino)pyrimidin-4(3H)-one <=> 5-Amino-6-(5'-phosphoribosylamino)uracil. 2,5-Diamino-6-(5-phospho-D-ribosylamino)pyrimidin-4(3H)-one + H2O <=> 5-Amino-6-(5'-phosphoribosylamino)uracil + Ammonia (R03459, EC 3.5.4.26). Catalysed by diaminohydroxyphosphoribosylaminopyrimidine deaminase / 5-amino-6-(5-phosphoribosylamino)uracil reductase: Nos7107_1562.
3) 5-Amino-6-(5'-phosphoribosylamino)uracil <=> 5-Amino-6-(5'-phospho-D-ribitylamino)uracil. 5-Amino-6-(5'-phospho-D-ribitylamino)uracil + NADP+ <=> 5-Amino-6-(5'-phosphoribosylamino)uracil + NADPH + H+ (R03458, EC 1.1.1.193). Catalysed by diaminohydroxyphosphoribosylaminopyrimidine deaminase / 5-amino-6-(5-phosphoribosylamino)uracil reductase: Nos7107_1562.
4) 5-Amino-6-(5'-phospho-D-ribitylamino)uracil <=> 5-Amino-6-(1-D-ribitylamino)uracil. Reaction R07280. No gene is listed for this step.
5) New starting compound: D-Ribulose 5-phosphate <=> L-3,4-Dihydroxybutan-2-one 4-phosphate. D-Ribulose 5-phosphate <=> L-3,4-Dihydroxybutan-2-one 4-phosphate + Formate (R07281, EC 4.1.99.12). Catalysed by 3,4-dihydroxy 2-butanone 4-phosphate synthase / GTP cyclohydrolase II: Nos7107_0448.
6) 5-Amino-6-(1-D-ribitylamino)uracil + L-3,4-Dihydroxybutan-2-one 4-phosphate <=> 6,7-Dimethyl-8-(D-ribityl)lumazine. 5-Amino-6-(1-D-ribitylamino)uracil + L-3,4-Dihydroxybutan-2-one 4-phosphate <=> 6,7-Dimethyl-8-(D-ribityl)lumazine + 2 H2O + Orthophosphate (R04457, EC 2.5.1.78). Catalysed by 6,7-dimethyl-8-ribityllumazine synthase: Nos7107_0612.
7) 6,7-Dimethyl-8-(D-ribityl)lumazine <=> Riboflavin. 2 6,7-Dimethyl-8-(D-ribityl)lumazine <=> Riboflavin + 5-Amino-6-(1-D-ribitylamino)uracil (R00066, EC 2.5.1.9). Catalysed by riboflavin synthase: Nos7107_4985.
8) Riboflavin <=> FMN. ATP + Riboflavin <=> ADP + FMN (R00549, EC 2.7.1.26). Catalysed by riboflavin kinase / FMN adenylyltransferase: Nos7107_3881.
9) FMN <=> FAD. ATP + FMN <=> Diphosphate + FAD (R00161, EC 2.7.7.2). Catalysed by riboflavin kinase / FMN adenylyltransferase: Nos7107_3881.

[Reaction sequence 54 (genes listed for only part of it)]
1) Cob(II)yrinate a,c diamide <=> Adenosyl cobyrinate a,c diamide. 2 ATP + 2 Cob(II)yrinate a,c diamide + [Reduced NADPH---hemoprotein reductase] <=> 2 Triphosphate + 2 Adenosyl cobyrinate a,c diamide + [Oxidized NADPH---hemoprotein reductase] (R12184, EC 2.5.1.17). Catalysed by cob(I)alamin adenosyltransferase: Nos7107_3104; cob(I)alamin adenosyltransferase: Nos7107_0524, Nos7107_0628.
2) Adenosyl cobyrinate a,c diamide <=> Adenosyl cobyrinate hexaamide. Adenosyl cobyrinate a,c diamide + 4 L-Glutamine + 4 ATP + 4 H2O <=> Adenosyl cobyrinate hexaamide + 4 L-Glutamate + 4 Orthophosphate + 4 ADP (R05225, EC 6.3.5.10). Catalysed by adenosylcobyric acid synthase: Nos7107_5126.
3) Adenosyl cobyrinate hexaamide <=> Adenosyl cobinamide. ATP + Adenosyl cobyrinate hexaamide + (R)-1-Aminopropan-2-ol <=> ADP + Orthophosphate + Adenosyl cobinamide (R07302, EC 6.3.1.10). Catalysed by adenosylcobinamide-phosphate synthase: Nos7107_2857.
4) Adenosyl cobinamide <=> Adenosyl cobinamide phosphate. Adenosyl cobinamide + ATP <=> Adenosyl cobinamide phosphate + ADP (R05221, EC 2.7.1.156). Catalysed by adenosylcobinamide kinase / adenosylcobinamide-phosphate guanylyltransferase: Nos7107_2032. Alternatively: Adenosyl cobinamide + GTP <=> Adenosyl cobinamide phosphate + GDP (R06558, EC 2.7.1.156). Catalysed by adenosylcobinamide kinase / adenosylcobinamide-phosphate guanylyltransferase: Nos7107_2032.
* Alternative to steps 3-4: Adenosyl cobyrinate hexaamide <=> Adenosyl cobinamide phosphate. Adenosyl cobyrinate hexaamide + D-1-Aminopropan-2-ol O-phosphate + ATP <=> Adenosyl cobinamide phosphate + ADP + Orthophosphate (R06529, EC 6.3.1.10). Catalysed by adenosylcobinamide-phosphate synthase: Nos7107_2857.
5) Adenosyl cobinamide phosphate <=> Adenosine-GDP-cobinamide. Adenosyl cobinamide phosphate + GTP <=> Adenosine-GDP-cobinamide + Diphosphate (R05222, EC 2.7.7.62). Catalysed by adenosylcobinamide kinase / adenosylcobinamide-phosphate guanylyltransferase: Nos7107_2032.
6) New starting compound: Dimethylbenzimidazole <=> N1-(5-Phospho-alpha-D-ribosyl)-5,6-dimethylbenzimidazole. Reaction R04148. No gene is listed for this step.
7) N1-(5-Phospho-alpha-D-ribosyl)-5,6-dimethylbenzimidazole <=> alpha-Ribazole. Reaction R04594. No gene is listed for this step.
8) Adenosine-GDP-cobinamide + alpha-Ribazole <=> Cobamide coenzyme. Cobamide coenzyme + GMP <=> Adenosine-GDP-cobinamide + alpha-Ribazole (R05223, EC 2.7.8.26). Catalysed by adenosylcobinamide-GDP ribazoletransferase: Nos7107_3748.

[Reaction sequence 55 (genes listed for only part of it)]
1) Malonyl-[acyl-carrier protein] <=> Malonyl-[acp] methyl ester. Reaction R09543. No gene is listed for this step.
2) Malonyl-[acp] methyl ester <=> 3-Ketoglutaryl-[acp] methyl ester. Malonyl-[acp] methyl ester + Malonyl-[acyl-carrier protein] <=> 3-Ketoglutaryl-[acp] methyl ester + CO2 + Acyl-carrier protein (R10115, EC 2.3.1.179). Catalysed by 3-oxoacyl-[acyl-carrier-protein] synthase II: Nos7107_2460, Nos7107_2720.
3) 3-Ketoglutaryl-[acp] methyl ester <=> 3-Hydroxyglutaryl-[acp] methyl ester. 3-Ketoglutaryl-[acp] methyl ester + NADPH + H+ <=> 3-Hydroxyglutaryl-[acp] methyl ester + NADP+ (R10116, EC 1.1.1.100). Catalysed by 3-oxoacyl-[acyl-carrier protein] reductase: Nos7107_0953, Nos7107_5203.
4) 3-Hydroxyglutaryl-[acp] methyl ester <=> Enoylglutaryl-[acp] methyl ester. 3-Hydroxyglutaryl-[acp] methyl ester <=> Enoylglutaryl-[acp] methyl ester + H2O (R10117, EC 4.2.1.59). Catalysed by 3-hydroxyacyl-[acyl-carrier-protein] dehydratase: Nos7107_3002.
5) Enoylglutaryl-[acp] methyl ester <=> Glutaryl-[acp] methyl ester. Enoylglutaryl-[acp] methyl ester + NADPH + H+ <=> Glutaryl-[acp] methyl ester + NADP+ (R10118, EC 1.3.1.10). Catalysed by enoyl-[acyl-carrier protein] reductase I: Nos7107_2479.
6) Glutaryl-[acp] methyl ester <=> 3-Ketopimeloyl-[acp] methyl ester. Glutaryl-[acp] methyl ester + Malonyl-[acyl-carrier protein] <=> 3-Ketopimeloyl-[acp] methyl ester + CO2 + Acyl-carrier protein (R10119, EC 2.3.1.179). Catalysed by 3-oxoacyl-[acyl-carrier-protein] synthase II: Nos7107_2460, Nos7107_2720.
7) 3-Ketopimeloyl-[acp] methyl ester <=> 3-Hydroxypimeloyl-[acp] methyl ester. 3-Ketopimeloyl-[acp] methyl ester + NADPH + H+ <=> 3-Hydroxypimeloyl-[acp] methyl ester + NADP+ (R10120, EC 1.1.1.100). Catalysed by 3-oxoacyl-[acyl-carrier protein] reductase: Nos7107_0953, Nos7107_5203.
8) 3-Hydroxypimeloyl-[acp] methyl ester <=> Enoylpimeloyl-[acp] methyl ester. 3-Hydroxypimeloyl-[acp] methyl ester <=> Enoylpimeloyl-[acp] methyl ester + H2O (R10121, EC 4.2.1.59). Catalysed by 3-hydroxyacyl-[acyl-carrier-protein] dehydratase: Nos7107_3002.
9) Enoylpimeloyl-[acp] methyl ester <=> Pimeloyl-[acyl-carrier protein] methyl ester. Enoylpimeloyl-[acp] methyl ester + NADPH + H+ <=> Pimeloyl-[acyl-carrier protein] methyl ester + NADP+ (R10122, EC 1.3.1.10). Catalysed by enoyl-[acyl-carrier protein] reductase I: Nos7107_2479.
10) Pimeloyl-[acyl-carrier protein] methyl ester <=> Pimeloyl-[acyl-carrier protein]. Reaction R09725. No gene is listed for this step.

[Reaction sequence 56 (genes listed for only part of it)]
1) Phosphoenolpyruvate + D-Erythrose 4-phosphate <=> 2-Dehydro-3-deoxy-D-arabino-heptonate 7-phosphate. Phosphoenolpyruvate + D-Erythrose 4-phosphate + H2O <=> 2-Dehydro-3-deoxy-D-arabino-heptonate 7-phosphate + Orthophosphate (R01826, EC 2.5.1.54). Catalysed by 3-deoxy-7-phosphoheptulonate synthase: Nos7107_5062; 3-deoxy-7-phosphoheptulonate synthase: Nos7107_1961, Nos7107_3129.
2) 2-Dehydro-3-deoxy-D-arabino-heptonate 7-phosphate <=> 3-Dehydroquinate. 2-Dehydro-3-deoxy-D-arabino-heptonate 7-phosphate <=> 3-Dehydroquinate + Orthophosphate (R03083, EC 4.2.3.4). Catalysed by 3-dehydroquinate synthase: Nos7107_0183.
3) 3-Dehydroquinate <=> 3-Dehydroshikimate. 3-Dehydroquinate <=> 3-Dehydroshikimate + H2O (R03084, EC 4.2.1.10). Catalysed by 3-dehydroquinate dehydratase II: Nos7107_2557.
4) 3-Dehydroshikimate <=> Shikimate. Reaction R02413. No gene is listed for this step.
5) Shikimate <=> Shikimate 3-phosphate. ATP + Shikimate <=> ADP + Shikimate 3-phosphate (R02412, EC 2.7.1.71). Catalysed by shikimate kinase: Nos7107_1648.
6) Shikimate 3-phosphate <=> 5-O-(1-Carboxyvinyl)-3-phosphoshikimate. Phosphoenolpyruvate + Shikimate 3-phosphate <=> Orthophosphate + 5-O-(1-Carboxyvinyl)-3-phosphoshikimate (R03460, EC 2.5.1.19). Catalysed by 3-phosphoshikimate 1-carboxyvinyltransferase: Nos7107_2881.
7) 5-O-(1-Carboxyvinyl)-3-phosphoshikimate <=> Chorismate. 5-O-(1-Carboxyvinyl)-3-phosphoshikimate <=> Chorismate + Orthophosphate (R01714, EC 4.2.3.5). Catalysed by chorismate synthase: Nos7107_2142.

[Reaction sequence 57]
1) L-Glutamine <=> Carbamoyl phosphate. Reaction R00575 (Nos7107_4032, Nos7107_3664), as in step 2 of reaction sequence 17.
2) Carbamoyl phosphate <=> N-Carbamoyl-L-aspartate. Carbamoyl phosphate + L-Aspartate <=> Orthophosphate + N-Carbamoyl-L-aspartate (R01397, EC 2.1.3.2). Catalysed by aspartate carbamoyltransferase catalytic subunit: Nos7107_2899.
3) N-Carbamoyl-L-aspartate <=> (S)-Dihydroorotate. (S)-Dihydroorotate + H2O <=> N-Carbamoyl-L-aspartate (R01993, EC 3.5.2.3). Catalysed by dihydroorotase: Nos7107_0313, Nos7107_0367, Nos7107_0640.
4) (S)-Dihydroorotate <=> Orotate. (S)-Dihydroorotate + Quinone <=> Orotate + Hydroquinone (R01868, EC 1.3.5.2). Catalysed by dihydroorotate dehydrogenase: Nos7107_3863.
5) Orotate + 5-Phospho-alpha-D-ribose 1-diphosphate <=> Orotidine 5'-phosphate. Orotidine 5'-phosphate + Diphosphate <=> Orotate + 5-Phospho-alpha-D-ribose 1-diphosphate (R01870, EC 2.4.2.10). Catalysed by orotate phosphoribosyltransferase: Nos7107_1033; uridine monophosphate synthetase: Nos7107_3553.
6) Orotidine 5'-phosphate <=> UMP. Orotidine 5'-phosphate <=> UMP + CO2 (R00965, EC 4.1.1.23). Catalysed by orotidine-5'-phosphate decarboxylase: Nos7107_3934; uridine monophosphate synthetase: Nos7107_3553.

[Reaction sequence 58 (genes listed for only part of it)]
1) Sulfur-carrier protein <=> Adenylyl-[sulfur-carrier protein]. Reaction R07459. No gene is listed for this step.
2) Adenylyl-[sulfur-carrier protein] <=> Thiocarboxy-[sulfur-carrier protein]. Reaction R07461. No gene is listed for this step.
3) New starting compound: L-Tyrosine <=> Iminoglycine. Reaction R10246. No gene is listed for this step.
4) 1-Deoxy-D-xylulose 5-phosphate + Iminoglycine + Thiocarboxy-[sulfur-carrier protein] <=> 2-[(2R,5Z)-2-Carboxy-4-methylthiazol-5(2H)-ylidene]ethyl phosphate. 1-Deoxy-D-xylulose 5-phosphate + Iminoglycine + Thiocarboxy-[sulfur-carrier protein] <=> 2-[(2R,5Z)-2-Carboxy-4-methylthiazol-5(2H)-ylidene]ethyl phosphate + Sulfur-carrier protein + 2 H2O (R10247, EC 2.8.1.10). Catalysed by thiazole synthase: Nos7107_1309.
5) 2-[(2R,5Z)-2-Carboxy-4-methylthiazol-5(2H)-ylidene]ethyl phosphate <=> 2-(2-Carboxy-4-methylthiazol-5-yl)ethyl phosphate. Reaction R09977. No gene is listed for this step.
6) New starting compound: Aminoimidazole ribotide <=> 4-Amino-2-methyl-5-(phosphooxymethyl)pyrimidine. Aminoimidazole ribotide + S-Adenosyl-L-methionine <=> 4-Amino-2-methyl-5-(phosphooxymethyl)pyrimidine + 5'-Deoxyadenosine + L-Methionine + Formate + CO (R03472, EC 4.1.99.17). Catalysed by phosphomethylpyrimidine synthase: Nos7107_1329.
7) 4-Amino-2-methyl-5-(phosphooxymethyl)pyrimidine <=> 4-Amino-5-hydroxymethyl-2-methylpyrimidine diphosphate. ATP + 4-Amino-2-methyl-5-(phosphooxymethyl)pyrimidine <=> ADP + 4-Amino-5-hydroxymethyl-2-methylpyrimidine diphosphate (R04509, EC 2.7.4.7). Catalysed by hydroxymethylpyrimidine/phosphomethylpyrimidine kinase: Nos7107_0294.
8) 4-Amino-5-hydroxymethyl-2-methylpyrimidine diphosphate + 2-(2-Carboxy-4-methylthiazol-5-yl)ethyl phosphate <=> Thiamin monophosphate. 4-Amino-5-hydroxymethyl-2-methylpyrimidine diphosphate + 2-(2-Carboxy-4-methylthiazol-5-yl)ethyl phosphate <=> Thiamin monophosphate + Diphosphate + CO2 (R10712, EC 2.5.1.3). Catalysed by thiamine-phosphate pyrophosphorylase: Nos7107_2491.
9) Thiamin monophosphate <=> Thiamin diphosphate. ATP + Thiamin monophosphate <=> ADP + Thiamin diphosphate (R00617, EC 2.7.4.16). Catalysed by thiamine-monophosphate kinase: Nos7107_2265.

[Reaction sequence 59 (genes listed for only part of it)]
1) UDP <=> dUDP. Reaction R02018. No gene is listed for this step.
2) dUDP <=> dUTP. ATP + dUDP <=> ADP + dUTP (R02331, EC 2.7.4.6). Catalysed by nucleoside-diphosphate kinase: Nos7107_2315.
3) dUTP <=> dUMP. dUTP + H2O <=> dUMP + Diphosphate (R02100, EC 3.6.1.23). Catalysed by dUTP diphosphatase: Nos7107_3106.
4) dUMP <=> dTMP. 5,10-Methylenetetrahydrofolate + dUMP + NADPH + H+ <=> Tetrahydrofolate + dTMP + NADP+ (R06613, EC 2.1.1.148). Catalysed by thymidylate synthase (FAD): Nos7107_2097.
5) dTMP <=> dTDP. ATP + dTMP <=> ADP + dTDP (R02094, EC 2.7.4.9). Catalysed by dTMP kinase: Nos7107_1397.
6) dTDP <=> dTTP. ATP + dTDP <=> ADP + dTTP (R02093, EC 2.7.4.6). Catalysed by nucleoside-diphosphate kinase: Nos7107_2315.

[Reaction sequence 60 (genes listed for only part of it)]
1) ADP <=> dADP. Reaction R02017. No gene is listed for this step.
2) dADP <=> dATP. ATP + dADP <=> ADP + dATP (R01137, EC 2.7.4.6). Catalysed by nucleoside-diphosphate kinase: Nos7107_2315.
3) New starting compound: GDP <=> dGDP. Reaction R02019. No gene is listed for this step.
4) dGDP <=> dGTP. ATP + dGDP <=> ADP + dGTP (R01857, EC 2.7.4.6). Catalysed by nucleoside-diphosphate kinase: Nos7107_2315.
5) New starting compound: CDP <=> dCDP. Reaction R02024. No gene is listed for this step.
6) dCDP <=> dCTP. ATP + dCDP <=> ADP + dCTP (R02326, EC 2.7.4.6). Catalysed by nucleoside-diphosphate kinase: Nos7107_2315.
7) New starting compound: UDP <=> dUDP. Reaction R02018. No gene is listed for this step.
8) dUDP <=> dUTP. Reaction R02331 (Nos7107_2315), as in step 2 of reaction sequence 59.

[Reaction sequence 61 (genes listed for only part of it)]
1) L-Valine <=> 3-Methyl-2-oxobutanoic acid. Reaction R01214. No gene is listed for this step.
2) 3-Methyl-2-oxobutanoic acid <=> 2-Dehydropantoate. 5,10-Methylenetetrahydrofolate + 3-Methyl-2-oxobutanoic acid + H2O <=> Tetrahydrofolate + 2-Dehydropantoate (R01226, EC 2.1.2.11). Catalysed by 3-methyl-2-oxobutanoate hydroxymethyltransferase: Nos7107_1847.
3) 2-Dehydropantoate <=> (R)-Pantoate. (R)-Pantoate + NADP+ <=> 2-Dehydropantoate + NADPH + H+ (R02472, EC 1.1.1.169). Catalysed by 2-dehydropantoate 2-reductase: Nos7107_1638.
4) New starting compound: L-Aspartate <=> beta-Alanine. L-Aspartate <=> beta-Alanine + CO2 (R00489, EC 4.1.1.11, 4.1.1.15). Catalysed by aspartate 1-decarboxylase: Nos7107_1821; glutamate decarboxylase: Nos7107_3484.
5) (R)-Pantoate + beta-Alanine <=> Pantothenate. ATP + (R)-Pantoate + beta-Alanine <=> AMP + Diphosphate + Pantothenate (R02473, EC 6.3.2.1). Catalysed by pantoate ligase / CMP/dCMP kinase: Nos7107_1507.

[Reaction sequence 62 (genes listed for only part of it)]
1) AMP <=> IMP. Reaction R00181. No gene is listed for this step.
2) IMP <=> Inosine. IMP + H2O <=> Inosine + Orthophosphate (R01126, EC 3.1.3.5). Catalysed by 5'/3'-nucleotidase: Nos7107_3436, Nos7107_3879.
3) From the substrate of step 1: AMP <=> Adenosine. AMP + H2O <=> Adenosine + Orthophosphate (R00183, EC 3.1.3.5). Catalysed by 5'/3'-nucleotidase: Nos7107_3436, Nos7107_3879.
4) Adenosine <=> Inosine. Adenosine + H2O <=> Inosine + Ammonia (R01560, EC 3.5.4.4). Catalysed by adenosine deaminase: Nos7107_2352, Nos7107_4447; purine-nucleoside/S-methyl-5'-thioadenosine phosphorylase / adenosine deaminase: Nos7107_4988.
5) Inosine <=> Hypoxanthine. Inosine + Orthophosphate <=> Hypoxanthine + alpha-D-Ribose 1-phosphate (R01863, EC 2.4.2.1). Catalysed by purine-nucleoside/S-methyl-5'-thioadenosine phosphorylase / adenosine deaminase: Nos7107_4988.
6) Hypoxanthine <=> Xanthine. Reaction R01768 or R01769. No gene is listed for this step.
7) Xanthine <=> Urate. Reaction R02103 or R02107. No gene is listed for this step.

[Reaction sequence 63]
1) Chorismate <=> Prephenate (R01715, EC 5.4.99.5). Catalysed by chorismate mutase: Nos7107_2663.
2) Prephenate <=> Phenylpyruvate. Prephenate <=> Phenylpyruvate + H2O + CO2 (R01373, EC 4.2.1.51). Catalysed by prephenate dehydratase: Nos7107_2686.
3) Phenylpyruvate <=> L-Phenylalanine. L-Phenylalanine + 2-Oxoglutarate <=> Phenylpyruvate + L-Glutamate (R00694, EC 2.6.1.1, 2.6.1.9). Catalysed by aspartate aminotransferase: Nos7107_1193; histidinol-phosphate aminotransferase: Nos7107_1978, Nos7107_3847.

[Reaction sequence 64 (genes listed for only part of it)]
1) L-Methionine <=> S-Adenosyl-L-methionine. Orthophosphate + Diphosphate + S-Adenosyl-L-methionine <=> ATP + L-Methionine + H2O (R00177, EC 2.5.1.6). Catalysed by S-adenosylmethionine synthetase: Nos7107_0676.
2) S-Adenosyl-L-methionine <=> S-Adenosyl-L-homocysteine. S-Adenosyl-L-methionine + DNA cytosine <=> S-Adenosyl-L-homocysteine + 5-Methylcytosine in DNA (R04858, EC 2.1.1.37). Catalysed by DNA (cytosine-5)-methyltransferase 1: Nos7107_0271, Nos7107_2999.
3) S-Adenosyl-L-homocysteine <=> L-Homocysteine. S-Adenosyl-L-homocysteine + H2O <=> Adenosine + L-Homocysteine (R00192, EC 3.13.2.1). Catalysed by adenosylhomocysteinase: Nos7107_4573.
4) L-Serine + L-Homocysteine <=> L-Cystathionine. Reaction R01290. No gene is listed for this step.

[Reaction sequence 65 (genes listed for only part of it)]
1) Tetrahydrofolate <=> 5,10-Methylenetetrahydrofolate. Reaction R00945 (Nos7107_2021), as in step 6 of reaction sequence 51.
2) 5,10-Methylenetetrahydrofolate <=> 5,10-Methenyltetrahydrofolate. 5,10-Methylenetetrahydrofolate + NADP+ <=> 5,10-Methenyltetrahydrofolate + NADPH (R01220, EC 1.5.1.5). Catalysed by methylenetetrahydrofolate dehydrogenase (NADP+) / methenyltetrahydrofolate cyclohydrolase: Nos7107_0666.
3) 5,10-Methenyltetrahydrofolate <=> 10-Formyltetrahydrofolate. 5,10-Methenyltetrahydrofolate + H2O <=> 10-Formyltetrahydrofolate + H+ (R01655, EC 3.5.4.9). Catalysed by methylenetetrahydrofolate dehydrogenase (NADP+) / methenyltetrahydrofolate cyclohydrolase: Nos7107_0666.
4) 10-Formyltetrahydrofolate <=> Tetrahydrofolate. Reaction R00943. No gene is listed for this step.

[Reaction sequence 66 (genes listed for only part of it)]
1) Pyruvate <=> (R)-2-Methylmalate. Reaction R07399. No gene is listed for this step.
2) (R)-2-Methylmalate <=> 2-Methylmaleate. (R)-2-Methylmalate <=> 2-Methylmaleate + H2O (R03896, EC 4.2.1.35). Catalysed by 3-isopropylmalate/(R)-2-methylmalate dehydratase large subunit: Nos7107_3180; 3-isopropylmalate/(R)-2-methylmalate dehydratase small subunit: Nos7107_3179.
3) 2-Methylmaleate <=> D-erythro-3-Methylmalate. 2-Methylmaleate + H2O <=> D-erythro-3-Methylmalate (R03898, EC 4.2.1.35). Catalysed by 3-isopropylmalate/(R)-2-methylmalate dehydratase large subunit: Nos7107_3180; 3-isopropylmalate/(R)-2-methylmalate dehydratase small subunit: Nos7107_3179.
4) D-erythro-3-Methylmalate <=> 2-Oxobutanoate. 2-Oxobutanoate + CO2 + NADH + H+ <=> D-erythro-3-Methylmalate + NAD+ (R00994, EC 1.1.1.85). Catalysed by 3-isopropylmalate dehydrogenase: Nos7107_5390.

[Reaction sequence 67 (genes listed for only part of it)]
1) 5-(2-Hydroxyethyl)-4-methylthiazole <=> 4-Methyl-5-(2-phosphooxyethyl)thiazole. Reaction R04448. No gene is listed for this step.
2) New starting compound: 4-Amino-5-hydroxymethyl-2-methylpyrimidine <=> 4-Amino-2-methyl-5-(phosphooxymethyl)pyrimidine. ATP + 4-Amino-5-hydroxymethyl-2-methylpyrimidine <=> ADP + 4-Amino-2-methyl-5-(phosphooxymethyl)pyrimidine (R03471, EC 2.7.1.49). Catalysed by hydroxymethylpyrimidine/phosphomethylpyrimidine kinase: Nos7107_0294.
3) 4-Amino-2-methyl-5-(phosphooxymethyl)pyrimidine <=> 4-Amino-5-hydroxymethyl-2-methylpyrimidine diphosphate. Reaction R04509 (Nos7107_0294), as in step 7 of reaction sequence 58.
4) 4-Amino-5-hydroxymethyl-2-methylpyrimidine diphosphate + 4-Methyl-5-(2-phosphooxyethyl)thiazole <=> Thiamin monophosphate. 4-Amino-5-hydroxymethyl-2-methylpyrimidine diphosphate + 4-Methyl-5-(2-phosphooxyethyl)thiazole <=> Diphosphate + Thiamin monophosphate (R03223, EC 2.5.1.3). Catalysed by thiamine-phosphate pyrophosphorylase: Nos7107_2491.

[Reaction sequence 68 (genes listed for only part of it)]
1) L-Arginine <=> Agmatine. L-Arginine <=> Agmatine + CO2 (R00566, EC 4.1.1.19). Catalysed by arginine decarboxylase: Nos7107_2316.
2) Agmatine <=> Putrescine. Agmatine + H2O <=> Putrescine + Urea (R01157, EC 3.5.3.11). Catalysed by agmatinase: Nos7107_0337.
3) New starting compound: S-Adenosyl-L-methionine <=> S-Adenosylmethioninamine. Reaction R00178. No gene is listed for this step.
4) S-Adenosylmethioninamine + Putrescine <=> Spermidine. Reaction R01920. No gene is listed for this step.

[Reaction sequence 69 (genes listed for only part of it)]
1) Triacylglycerol <=> 1,2-Diacyl-sn-glycerol. Triacylglycerol + H2O <=> 1,2-Diacyl-sn-glycerol + Fatty acid (R02250, EC 3.1.1.3). Catalysed by triacylglycerol lipase: Nos7107_5415.
2) 1,2-Diacyl-sn-glycerol <=> 1-Acylglycerol. 1,2-Diacyl-sn-glycerol + H2O <=> 1-Acylglycerol + Fatty acid (R02687, EC 3.1.1.3). Catalysed by triacylglycerol lipase: Nos7107_5415.
3) 1-Acylglycerol <=> Glycerol. Reaction R01351. No gene is listed for this step.

[Reaction sequence 70 (genes listed for only part of it)]
1) sn-Glycerol 3-phosphate <=> 1-Acyl-sn-glycerol 3-phosphate. Reaction R00851. No gene is listed for this step.
2) 1-Acyl-sn-glycerol 3-phosphate <=> Phosphatidate. Phosphatidate + CoA <=> 1-Acyl-sn-glycerol 3-phosphate + Acyl-CoA (R02241, EC 2.3.1.51). Catalysed by 1-acyl-sn-glycerol-3-phosphate acyltransferase: Nos7107_1759.
3) Phosphatidate <=> 1,2-Diacyl-sn-glycerol. Reaction R02239. No gene is listed for this step.
4) 1,2-Diacyl-sn-glycerol <=> Triacylglycerol. Triacylglycerol + CoA <=> 1,2-Diacyl-sn-glycerol + Acyl-CoA (R02251, EC 2.3.1.20). Catalysed by diacylglycerol/phytol O-acyltransferase: Nos7107_0679.

[Reaction sequence 71 (genes listed for only part of it)]
1) GMP <=> Guanosine. GMP + H2O <=> Guanosine + Orthophosphate (R01227, EC 3.1.3.5). Catalysed by 5'/3'-nucleotidase: Nos7107_3436, Nos7107_3879.
2) Guanosine <=> Guanine. Guanosine + Orthophosphate <=> Guanine + alpha-D-Ribose 1-phosphate (R02147, EC 2.4.2.1). Catalysed by purine-nucleoside/S-methyl-5'-thioadenosine phosphorylase / adenosine deaminase: Nos7107_4988.
3) Guanine <=> Xanthine. Reaction R01676. No gene is listed for this step.
4) Xanthine <=> Urate. Reaction R02103 or R02107. No gene is listed for this step.

[Reaction sequence 72 (genes listed for only part of it)]
1) UDP-glucose <=> UDP-glucuronate. UDP-glucose + H2O + 2 NAD+ <=> UDP-glucuronate + 2 NADH + 2 H+ (R00286, EC 1.1.1.22). Catalysed by UDPglucose 6-dehydrogenase: Nos7107_2528.
2) UDP-glucuronate <=> UDP-D-xylose. UDP-glucuronate <=> UDP-D-xylose + CO2 (R01384, EC 4.1.1.35). Catalysed by UDP-glucuronate decarboxylase: Nos7107_2527.
3) UDP-D-xylose <=> UDP-L-arabinose. Reaction R01473. No gene is listed for this step.

[Further reactions]
* 3-Oxopropanoate <=> 3-Hydroxypropanoate. 3-Hydroxypropanoate + NADP+ <=> 3-Oxopropanoate + NADPH + H+ (R09289, EC 1.1.1.-). Catalysed by 3-hydroxy acid dehydrogenase / malonic semialdehyde reductase: Nos7107_4497.
* trans,trans-Farnesyl diphosphate <=> Presqualene diphosphate. 2 trans,trans-Farnesyl diphosphate <=> Diphosphate + Presqualene diphosphate (R00702, EC 2.5.1.21). Catalysed by farnesyl-diphosphate farnesyltransferase: Nos7107_3780.
* Presqualene diphosphate <=> Squalene. Presqualene diphosphate + NADPH + H+ <=> Diphosphate + Squalene + NADP+ (R02872, EC 2.5.1.21). Catalysed by farnesyl-diphosphate farnesyltransferase: Nos7107_3780.
* 2-Hydroxymuconate <=> gamma-Oxalocrotonate (R03966, EC 5.3.2.6). Catalysed by 4-oxalocrotonate tautomerase: Nos7107_0757, Nos7107_0988.
* 2-Hydroxy-5-methyl-cis,cis-muconate <=> 2-Oxo-5-methyl-cis-muconate (R05389, EC 5.3.2.6). Catalysed by 4-oxalocrotonate tautomerase: Nos7107_0757, Nos7107_0988.
* Pyruvate <=> Phosphoenolpyruvate. ATP + Pyruvate + H2O <=> AMP + Phosphoenolpyruvate + Orthophosphate (R00199, EC 2.7.9.2). Catalysed by pyruvate, water dikinase: Nos7107_0324, Nos7107_3595, Nos7107_5194.
* 2-Oxoglutarate + Acetyl-CoA <=> (R)-2-Hydroxybutane-1,2,4-tricarboxylate. Acetyl-CoA + H2O + 2-Oxoglutarate <=> (R)-2-Hydroxybutane-1,2,4-tricarboxylate + CoA (R00271, EC 2.3.3.14). Catalysed by homocitrate synthase NifV: Nos7107_0175, Nos7107_3310.
* 2-Oxoglutarate <=> L-Glutamate. L-Glutamate + NADP+ + H2O <=> 2-Oxoglutarate + Ammonia + NADPH + H+ (R00248, EC 1.4.1.3). Catalysed by glutamate dehydrogenase (NAD(P)+): Nos7107_3950.
* 5'-Methylthioadenosine <=> S-Methyl-5-thio-D-ribose 1-phosphate. 5'-Methylthioadenosine + Orthophosphate <=> Adenine + S-Methyl-5-thio-D-ribose 1-phosphate (R01402, EC 2.4.2.28). Catalysed by 5'-methylthioadenosine phosphorylase: Nos7107_4804; purine-nucleoside/S-methyl-5'-thioadenosine phosphorylase / adenosine deaminase: Nos7107_4988.
* S-Methyl-5-thio-D-ribose 1-phosphate <=> S-Methyl-5-thio-D-ribulose 1-phosphate (R04420, EC 5.3.1.23). Catalysed by methylthioribose-1-phosphate isomerase: Nos7107_2124.
* 1,2-Dihydroxy-5-(methylthio)pent-1-en-3-one <=> 4-Methylthio-2-oxobutanoic acid. 1,2-Dihydroxy-5-(methylthio)pent-1-en-3-one + Oxygen <=> 4-Methylthio-2-oxobutanoic acid + Formate (R07364, EC 1.13.11.54). Catalysed by 1,2-dihydroxy-3-keto-5-methylthiopentene dioxygenase: Nos7107_1485.
* trans-Anhydromevalonate 5-phosphate <=> Isopentenyl phosphate. trans-Anhydromevalonate 5-phosphate <=> Isopentenyl phosphate + CO2 (R12895, EC 4.1.1.126). Catalysed by flavin prenyltransferase: Nos7107_1652.
* Dolichyl phosphate D-mannose + [Protein]-L-serine <=> (Man)1 (Ser/Thr)1. Dolichyl phosphate D-mannose + [Protein]-L-serine <=> Dolichyl phosphate + G13027 (R07620, EC 2.4.1.109). Catalysed by dolichyl-phosphate-mannose-protein mannosyltransferase: Nos7107_5192.
* 5-Oxopentanoate <=> Glutarate. 5-Oxopentanoate + NAD+ + H2O <=> Glutarate + NADH + H+ (R02401, EC 1.2.1.20). Catalysed by succinate-semialdehyde dehydrogenase / glutarate-semialdehyde dehydrogenase: Nos7107_2227.
* (S)-2-Hydroxyglutarate <=> 2-Oxoglutarate. (S)-2-Hydroxyglutarate + Quinone <=> 2-Oxoglutarate + Hydroquinone (R12217, EC 1.1.5.13). Catalysed by (S)-2-hydroxyglutarate dehydrogenase: Nos7107_1299.
* D-Glycerate <=> 2-Phospho-D-glycerate. D-Glycerate + ATP <=> 2-Phospho-D-glycerate + ADP (R08572, EC 2.7.1.165). Catalysed by glycerate 2-kinase: Nos7107_3769.
* UDP-N-acetyl-alpha-D-glucosamine <=> UDP-3-O-(3-hydroxytetradecanoyl)-N-acetylglucosamine. (3R)-3-Hydroxytetradecanoyl-[acyl-carrier protein] + UDP-N-acetyl-alpha-D-glucosamine <=> Acyl-carrier protein + UDP-3-O-(3-hydroxytetradecanoyl)-N-acetylglucosamine (R04567, EC 2.3.1.129). Catalysed by UDP-N-acetylglucosamine acyltransferase: Nos7107_3001.
* UDP-3-O-(3-hydroxytetradecanoyl)-N-acetylglucosamine <=> UDP-3-O-(3-hydroxytetradecanoyl)-D-glucosamine. UDP-3-O-(3-hydroxytetradecanoyl)-N-acetylglucosamine + H2O <=> UDP-3-O-(3-hydroxytetradecanoyl)-D-glucosamine + Acetate (R04587, EC 3.5.1.108). Catalysed by UDP-3-O-[3-hydroxymyristoyl] N-acetylglucosamine deacetylase: Nos7107_3003.
* UDP-3-O-(3-hydroxytetradecanoyl)-D-glucosamine <=> UDP-2,3-bis(3-hydroxytetradecanoyl)glucosamine. UDP-3-O-(3-hydroxytetradecanoyl)-D-glucosamine + (3R)-3-Hydroxytetradecanoyl-[acyl-carrier protein] <=> UDP-2,3-bis(3-hydroxytetradecanoyl)glucosamine + Acyl-carrier protein (R04550, EC 2.3.1.191). Catalysed by UDP-3-O-[3-hydroxymyristoyl] glucosamine N-acyltransferase: Nos7107_2723.
* UDP-2,3-bis(3-hydroxytetradecanoyl)glucosamine + Lipid X <=> Lipid A disaccharide. UDP-2,3-bis(3-hydroxytetradecanoyl)glucosamine + Lipid X <=> UDP + Lipid A disaccharide (R04606, EC 2.4.1.182). Catalysed by lipid-A-disaccharide synthase: Nos7107_3000.

Name of this pathway: Metabolic pathways - Nostoc sp. PCC 7107
KEGG pathway nos01100
